1653435.0 (lanl/friendlyNets): Reactions with no subsystem (part 1 of 2)
Organism: Merdimonas faecis
225 reactions and 209 genes.

1. FACOAL160(ISO) (rxn05250_c0), EC 6.2.1.3
   fa6 + ATP + CoA -> AMP + fa6coa + PPi  (cytosol)
   Genes: WP_270644413.1 or BKD12_RS07710 [WP_070088736.1] or WP_270643489.1

2. DNA replication (rxn13783_c0)
   -> DNA replication  (cytosol)
   Genes: (WP_270643769.1 and dnaA [WP_070088043.1] and (BKD12_RS02445 [WP_070087739.1] or BKD12_RS05150 [WP_070088254.1]) and (WP_270644763.1 or WP_270645277.1 or WP_087416548.1) and (BKD12_RS01320 [WP_002596233.1] or WP_182466463.1 or WP_270645508.1 or WP_270645474.1) and WP_270644342.1 and WP_270645424.1 and BKD12_RS08465 [WP_270645164.1] and (WP_270644274.1 or WP_270643837.1 or WP_270644460.1 or WP_182466461.1) and WP_270645328.1 and (WP_270644841.1 or WP_270644867.1) and WP_270645435.1 and WP_270644343.1 and dnaN [WP_070088041.1] and (smc [WP_070089283.1] or WP_270644040.1) and holB [WP_070088581.1] and dnaX [WP_070088898.1]) or WP_270644132.1 or WP_270644889.1

3. biomass (bio1)
   0.00719528 Siroheme + 0.00719528 Mn2+ + 0.0544956 L-Tryptophan + 0.00309563 Stearoyllipoteichoic acid (n=24), linked, unsubstituted + 0.00309563 Stearoyllipoteichoic acid (n=24), linked, glucose substituted + 0.0251172 phosphatidylethanolamine dioctadecanoyl + 0.00719528 Heme + 0.00309563 Stearoyllipoteichoic acid (n=24), linked, N-acetyl-D-glucosamine + 0.00309563 tcam + 0.00719528 Ca2+ + 0.00719528 Zn2+ + 0.00309563 Stearoyllipoteichoic acid (n=24), linked, D-alanine substituted + 0.0116907 dGTP + 0.00719528 S-Adenosyl-L-methionine + 0.409331 Glycine + 0.176189 L-Phenylalanine + RNA transcription + Protein biosynthesis + 0.161028 L-Proline + 0.00719528 Calomide + 0.00719528 Tetrahydrofolate + 0.00719528 FAD + 0.0151845 TTP + 0.0424026 GTP + 0.00309563 glycerol teichoic acid (n=45), linked, unsubstituted + 0.11104 L-Tyrosine + 0.0251172 Phosphatidylglycerol dioctadecanoyl + 0.186842 L-Threonine + 0.267561 L-Alanine + 0.00719528 Sulfate + 0.0261242 CTP + 0.261005 L-Glutamine + 41.2914 ATP + 0.00719528 NADP + 0.056954 L-Cysteine + 0.00719528 Fe2+ + 0.00719528 BIOT + 0.193398 L-Arginine + 0.00719528 Putrescine + 0.34746 L-Leucine + 0.00719528 UDP-N-acetylglucosamine + 0.0251172 Stearoylcardiolipin (B. subtilis) + 0.00719528 CoA + 0.00719528 ACP + 0.00719528 Spermidine + 0.148326 L-Aspartate + 0.00719528 TPP + 0.00309563 glycerol teichoic acid (n=45), linked, D-ala substituted + 0.00719528 Mg + 0.00309563 Bactoprenyl diphosphate + 0.00719528 NAD + DNA replication + 0.261005 L-Glutamate + 0.00309563 Peptidoglycan polymer (n subunits) + 0.0151845 dATP + 0.00719528 FMN + 0.00719528 K+ + 0.216753 L-Serine + 0.00719528 GSH + 0.00719528 Menaquinone 8 + 0.307716 L-Valine + 0.148326 L-Asparagine + 41.257 H+ + 0.0819482 L-Histidine + 0.113498 L-Methionine + 0.00719528 Cl- + 0.0116907 dCTP + 0.00719528 Riboflavin + 0.270429 L-Isoleucine + 0.0282247 UTP + 0.00719528 5-Methyltetrahydrofolate + 0.00719528 fe3 + 0.323695 L-Lysine + 0.00719528 10-Formyltetrahydrofolate + 0.00309563 glycerol teichoic acid (n=45), linked, glucose substituted + 0.00719528 Ubiquinone-8 + 0.00719528 Co2+ + 0.00719528 Cu2+ + 0.00719528 Pyridoxal phosphate + 0.00719528 2-Demethylmenaquinone 8 -> 0.00719528 apo-ACP + Biomass + 0.00719528 Cobinamide + 41.2498 Phosphate + 0.00719528 Dimethylbenzimidazole + 41.257 ADP + 0.0123825 Peptidoglycan polymer (n-1 subunits) + 45.354 H2O + 0.184897 PPi  (cytosol)

4. Teichoic acid (glucose substituted) export (rxn10195_c0), EC 3.6.3.40
   Prenol-45n teichoic acid-glucose substituted + Peptidoglycan polymer (n-1 subunits) <-> glycerol teichoic acid (n=45), linked, glucose substituted + H+ + Undecaprenylphosphate  (cytosol)
   Genes: WP_270643811.1

5. Teichoic acid (unsubstituted) export (rxn10194_c0), EC 3.6.3.40
   Prenol-45n teichoic acid + Peptidoglycan polymer (n-1 subunits) <-> glycerol teichoic acid (n=45), linked, unsubstituted + H+ + Undecaprenylphosphate  (cytosol)
   Genes: WP_270643811.1

6. Teichoic acid (D-alanine substituted) export (rxn10196_c0), EC 3.6.3.40
   Prenol-45n teichoic acid-alanine substituted + Peptidoglycan polymer (n-1 subunits) <-> glycerol teichoic acid (n=45), linked, D-ala substituted + H+ + Undecaprenylphosphate  (cytosol)
   Genes: WP_270643811.1

7. Peptidoglycan subunit synthesis (rxn10199_c0)
   Undecaprenyl-diphospho-N-acetylmuramoyl--N-acetylglucosamine-L-ala-D-glu-meso-2-6-diaminopimeloyl-D-ala-D-ala + Peptidoglycan polymer (n-1 subunits) <-> Bactoprenyl diphosphate + Peptidoglycan polymer (n subunits)  (cytosol)
   Genes: WP_270643631.1

8. aminopeptidase (rxn12637_c0), EC 3.4.13.18
   gly-asp-L + H2O <-> Glycine + L-Aspartate  (cytosol)
   Genes: WP_270644658.1 or BKD12_RS14595 [WP_070090089.1] or WP_270643975.1 or WP_270645171.1 or WP_270644681.1

9. Gly-Phe aminopeptidase (rxn12846_c0), EC 3.4.11.2
   Gly-Phe + H2O <-> L-Phenylalanine + Glycine  (cytosol)
   Genes: WP_270644658.1 or BKD12_RS14595 [WP_070090089.1] or WP_270643975.1 or WP_270645171.1 or WP_270644681.1

10. aminopeptidase (rxn12641_c0), EC 3.4.13.18
   H2O + L-alanylglycine <-> L-Alanine + Glycine  (cytosol)
   Genes: WP_270644658.1 or BKD12_RS14595 [WP_070090089.1] or WP_270643975.1 or WP_270645171.1 or WP_270644681.1

11. Gly-Try aminopeptidase (rxn12847_c0), EC 3.4.11.2
   Gly-Tyr + H2O <-> L-Tyrosine + Glycine  (cytosol)
   Genes: WP_270644658.1 or BKD12_RS14595 [WP_070090089.1] or WP_270643975.1 or WP_270645171.1 or WP_270644681.1

12. aminopeptidase (rxn12646_c0), EC 3.4.13.18
   Gly-Gln + H2O <-> Glycine + L-Glutamine  (cytosol)
   Genes: WP_270644658.1 or BKD12_RS14595 [WP_070090089.1] or WP_270643975.1 or WP_270645171.1 or WP_270644681.1

13. Gly-Cys aminopeptidase (rxn12844_c0), EC 3.4.11.2
   Gly-Cys + H2O <-> Glycine + L-Cysteine  (cytosol)
   Genes: WP_270644658.1 or BKD12_RS14595 [WP_070090089.1] or WP_270643975.1 or WP_270645171.1 or WP_270644681.1

14. methionyl aminopeptidase (rxn12634_c0)
   gly-glu-L + H2O <-> L-Glutamate + Glycine  (cytosol)
   Genes: WP_270644658.1 or BKD12_RS14595 [WP_070090089.1] or WP_270643975.1 or WP_270645171.1 or WP_270644681.1

15. 10-Formyltetrahydrofolate:L-glutamate ligase (ADP-forming) (rxn01210_c0), EC 6.3.2.12, 6.3.2.17
   L-Glutamate + 10-Formyltetrahydrofolate + ATP -> 10-Formyl-THF-L-glutamate + ADP + Phosphate + H+  (cytosol)
   Genes: (WP_270644399.1 or WP_270644818.1) and (WP_270644399.1 or WP_270644818.1)

16. methionyl aminopeptidase (rxn12640_c0)
   H2O + ala-L-glu-L <-> L-Glutamate + L-Alanine  (cytosol)
   Genes: WP_270644658.1 or BKD12_RS14595 [WP_070090089.1] or WP_270643975.1 or WP_270645171.1 or WP_270644681.1

17. methionyl aminopeptidase (rxn12644_c0)
   H2O + ala-L-Thr-L <-> L-Threonine + L-Alanine  (cytosol)
   Genes: WP_270644658.1 or BKD12_RS14595 [WP_070090089.1] or WP_270643975.1 or WP_270645171.1 or WP_270644681.1

18. aminopeptidase (rxn12639_c0), EC 3.4.13.18
   Ala-Gln + H2O <-> L-Alanine + L-Glutamine  (cytosol)
   Genes: WP_270644658.1 or BKD12_RS14595 [WP_070090089.1] or WP_270643975.1 or WP_270645171.1 or WP_270644681.1

19. aminopeptidase (rxn12633_c0), EC 3.4.13.18
   H2O + ala-L-asp-L <-> L-Alanine + L-Aspartate  (cytosol)
   Genes: WP_270644658.1 or BKD12_RS14595 [WP_070090089.1] or WP_270643975.1 or WP_270645171.1 or WP_270644681.1

20. aminopeptidase (rxn12642_c0), EC 3.4.13.18
   Ala-His + H2O <-> L-Alanine + L-Histidine  (cytosol)
   Genes: WP_270644658.1 or BKD12_RS14595 [WP_070090089.1] or WP_270643975.1 or WP_270645171.1 or WP_270644681.1

21. methionyl aminopeptidase (rxn12636_c0)
   met-L-ala-L + H2O + H+ <-> L-Alanine + L-Methionine  (cytosol)
   Genes: WP_270644658.1 or BKD12_RS14595 [WP_070090089.1] or WP_270643975.1 or WP_270645171.1 or WP_270644681.1

22. L-methionine:thioredoxin-disulfide S-oxidoreductase [L-methionine (R)-S-oxide-forming] (rxn07439_c0), EC 1.8.4.14
   H2O + L-Methionine + trdox <-> L-Methionine (R)-S-oxide + trdrd  (cytosol)
   Genes: WP_270644639.1

23. O3-acetyl-L-serine:thiosulfate 2-amino-2-carboxyethyltransferase (reducing, L-cysteine-forming) (rxn05733_c0), EC 2.5.1.47, 2.5.1.49
   H2S2O3 + O-Acetyl-L-serine + trdrd -> Acetate + Sulfite + H+ + L-Cysteine + trdox  (cytosol)
   Genes: cysK [WP_070088492.1] or WP_270643565.1

24. rxn00625 (rxn00625_c0)
   S + Sulfite -> H2S2O3  (cytosol)

25. aminopeptidase (rxn12635_c0), EC 3.4.13.18
   H2O + Gly-Met <-> Glycine + L-Methionine  (cytosol)
   Genes: WP_270644658.1 or BKD12_RS14595 [WP_070090089.1] or WP_270643975.1 or WP_270645171.1 or WP_270644681.1

26. Gly-Leu aminopeptidase (rxn12845_c0), EC 3.4.11.2
   Gly-Leu + H2O <-> Glycine + L-Leucine  (cytosol)
   Genes: WP_270644658.1 or BKD12_RS14595 [WP_070090089.1] or WP_270643975.1 or WP_270645171.1 or WP_270644681.1

27. methionyl aminopeptidase (rxn12645_c0)
   H2O + gly-asn-L <-> Glycine + L-Asparagine  (cytosol)
   Genes: WP_270644658.1 or BKD12_RS14595 [WP_070090089.1] or WP_270643975.1 or WP_270645171.1 or WP_270644681.1

28. Lysophospholipase L1 (2-acylglycerophosphoethanolamine, n-C16:1) (periplasm) (rxn08807_c0), EC 3.1.1.5
   1-Acyl-sn-glycero-3-phosphoethanolamine hexadec-9-enoyl + H2O <-> Glycerophosphoethanolamine + hexadecenoate + H+  (cytosol)
   Genes: BKD12_RS12345 [WP_070089644.1]

29. Lysophospholipase L2 (2-acylglycerophosphoethanolamine, n-C12:0) (rxn08838_c0), EC 3.1.1.5
   2-Acyl-sn-glycero-3-phosphoethanolamine dodecanoyl + H2O <-> H+ + Glycerophosphoethanolamine + ddca  (cytosol)
   Genes: BKD12_RS12345 [WP_070089644.1]

30. Lysophospholipase L1 (2-acylglycerophosphoethanolamine, n-C18:1) (periplasm) (rxn08809_c0), EC 3.1.1.5
   L-2-Lysophosphatidylethanolamine + H2O <-> H+ + Glycerophosphoethanolamine + octadecenoate  (cytosol)
   Genes: BKD12_RS12345 [WP_070089644.1]

31. Lysophospholipase L2 (2-acylglycerophosphoethanolamine, n-C16:0) (rxn08841_c0), EC 3.1.1.5
   2-Acyl-sn-glycero-3-phosphoethanolamine (n-C16:0) + H2O <-> Palmitate + H+ + Glycerophosphoethanolamine  (cytosol)
   Genes: BKD12_RS12345 [WP_070089644.1]

32. Lysophospholipase L1 (2-acylglycerophosphotidate, n-C16:0) (periplasm) (rxn08799_c0), EC 3.1.1.5
   1-hexadecanoyl-sn-glycerol 3-phosphate + H2O <-> 2 H+ + Glycerol-3-phosphate + Palmitate  (cytosol)
   Genes: BKD12_RS12345 [WP_070089644.1]

33. isopentadecanoyl-CDPdiacylglycerol:sn-glycerol-3-phosphate 3-phosphatidyltransferase (rxn10262_c0), EC 2.7.8.5
   Glycerol-3-phosphate + CDP-1,2-diisopentadecanoylglycerol <-> Diisopentadecanoylphosphatidylglycerophosphate + CMP  (cytosol)
   Genes: pgsA [WP_070089315.1]

34. Lysophospholipase L2 (2-acylglycerophosphotidate, n-C12:0) (rxn08817_c0), EC 3.1.1.5
   2-dodecanoyl-sn-glycerol 3-phosphate + H2O <-> ddca + 2 H+ + Glycerol-3-phosphate  (cytosol)
   Genes: BKD12_RS12345 [WP_070089644.1]

35. Lysophospholipase L1 (2-acylglycerophosphotidate, n-C12:0) (periplasm) (rxn08796_c0), EC 3.1.1.5
   1-dodecanoyl-sn-glycerol 3-phosphate + H2O <-> H+ + Glycerol-3-phosphate + ddca  (cytosol)
   Genes: BKD12_RS12345 [WP_070089644.1]

36. Lysophospholipase L2 (2-acylglycerophosphotidate, n-C18:1) (rxn08823_c0), EC 3.1.1.5
   2-octadec-11-enoyl-sn-glycerol 3-phosphate + H2O <-> octadecenoate + 2 H+ + Glycerol-3-phosphate  (cytosol)
   Genes: BKD12_RS12345 [WP_070089644.1]

37. Lysophospholipase L1 (2-acylglycerophosphotidate, n-C18:1) (periplasm) (rxn08802_c0), EC 3.1.1.5
   1-octadec-11-enoyl-sn-glycerol 3-phosphate + H2O <-> 2 H+ + Glycerol-3-phosphate + octadecenoate  (cytosol)
   Genes: BKD12_RS12345 [WP_070089644.1]

38. anteisopentadecanoyl-CDPdiacylglycerol:sn-glycerol-3-phosphate 3-phosphatidyltransferase (rxn10263_c0), EC 2.7.8.5
   CDP-1,2-dianteisopentadecanoylglycerol + Glycerol-3-phosphate <-> Dianteisopentadecanoylphosphatidylglycerophosphate + CMP  (cytosol)
   Genes: pgsA [WP_070089315.1]

39. Phosphatidylglycerol synthase (n-C16:0) (rxn09111_c0), EC 2.7.8.5
   CDP-1,2-dihexadecanoylglycerol + Glycerol-3-phosphate <-> Phosphatidylglycerophosphate dihexadecanoyl + CMP  (cytosol)
   Genes: pgsA [WP_070089315.1]

40. Phosphatidylglycerol synthase (n-C18:1) (rxn09114_c0), EC 2.7.8.5
   CDP-1,2-dioctadec-11-enoylglycerol + Glycerol-3-phosphate <-> Phosphatidylglycerophosphate dioctadec-11-enoyl + CMP  (cytosol)
   Genes: pgsA [WP_070089315.1]

41. Lysophospholipase L2 (2-acylglycerophosphotidate, n-C18:0) (rxn08822_c0), EC 3.1.1.5
   2-octadecanoyl-sn-glycerol 3-phosphate + H2O <-> ocdca + 2 H+ + Glycerol-3-phosphate  (cytosol)
   Genes: BKD12_RS12345 [WP_070089644.1]

42. Lysophospholipase L1 (2-acylglycerophosphotidate, n-C18:0) (periplasm) (rxn08801_c0), EC 3.1.1.5
   1-octadecanoyl-sn-glycerol 3-phosphate + H2O <-> H+ + Glycerol-3-phosphate + ocdca  (cytosol)
   Genes: BKD12_RS12345 [WP_070089644.1]

43. isohexadecanoyl-CDPdiacylglycerol:sn-glycerol-3-phosphate 3-phosphatidyltransferase (rxn10264_c0), EC 2.7.8.5
   Glycerol-3-phosphate + CDP-1,2-diisohexadecanoylglycerol <-> Diisohexadecanoylphosphatidylglycerophosphate + CMP  (cytosol)
   Genes: pgsA [WP_070089315.1]

44. Lysophospholipase L2 (2-acylglycerophosphotidate, n-C16:1) (rxn08821_c0), EC 3.1.1.5
   2-hexadec-9-enoyl-sn-glycerol 3-phosphate + H2O <-> 2 H+ + Glycerol-3-phosphate + hexadecenoate  (cytosol)
   Genes: BKD12_RS12345 [WP_070089644.1]

45. glycerol-3-phosphate acyltransferase (C12:0) (rxn08546_c0), EC 2.3.1.15
   Glycerol-3-phosphate + Dodecanoyl-ACP -> ACP + 1-dodecanoyl-sn-glycerol 3-phosphate  (cytosol)
   Genes: WP_270644837.1 or acpP [WP_070089492.1] or BKD12_RS07465 [WP_070088697.1]

46. acyl-[acyl-carrier-protein] synthetase  (n-C16:1) (rxn08017_c0), EC 6.2.1.20
   ATP + ACP + hexadecenoate -> Hexadecenoyl-ACP + PPi + AMP + 2 H+  (cytosol)
   Genes: WP_270644837.1 or acpP [WP_070089492.1] or BKD12_RS07465 [WP_070088697.1]

47. laurate-[acyl-carrier-protein] ligase (rxn08020_c0), EC 6.2.1.20
   ATP + ddca + ACP -> PPi + AMP + H+ + Dodecanoyl-ACP  (cytosol)
   Genes: WP_270644837.1 or acpP [WP_070089492.1] or BKD12_RS07465 [WP_070088697.1]

48. acyl-[acyl-carrier-protein] synthetase  (n-C14:1) (rxn08015_c0), EC 6.2.1.20
   ATP + ACP + tetradecenoate -> PPi + AMP + 2 H+ + Tetradecenoyl-ACP  (cytosol)
   Genes: WP_270644837.1 or acpP [WP_070089492.1] or BKD12_RS07465 [WP_070088697.1]

49. glycerol-3-phosphate acyltransferase (C14:1) (rxn08548_c0), EC 2.3.1.15
   Tetradecenoyl-ACP + 2 H+ + Glycerol-3-phosphate -> ACP + 1-tetradec-7-enoyl-sn-glycerol 3-phosphate  (cytosol)
   Genes: WP_270644837.1 or acpP [WP_070089492.1] or BKD12_RS07465 [WP_070088697.1]

50. Lysophospholipase L1 (2-acylglycerophosphotidate, n-C14:1) (periplasm) (rxn08798_c0), EC 3.1.1.5
   1-tetradec-7-enoyl-sn-glycerol 3-phosphate + H2O -> tetradecenoate + 2 H+ + Glycerol-3-phosphate  (cytosol)
   Genes: BKD12_RS12345 [WP_070089644.1]

51. Phosphatidylglycerol synthase (n-C18:0) (rxn09113_c0), EC 2.7.8.5
   Glycerol-3-phosphate + CDP-1,2-dioctadecanoylglycerol <-> Phosphatidylglycerophosphate dioctadecanoyl + CMP  (cytosol)
   Genes: pgsA [WP_070089315.1]

52. phosphatidylglycerol phosphate phosphatase (n-C18:0) (rxn09106_c0), EC 3.1.3.27
   H2O + Phosphatidylglycerophosphate dioctadecanoyl -> Phosphate + H+ + Phosphatidylglycerol dioctadecanoyl  (cytosol)

53. stearoyl-cardiolipin synthase (rxn10336_c0)
   2 Phosphatidylglycerol dioctadecanoyl <-> Glycerol + Stearoylcardiolipin (B. subtilis)  (cytosol)
   Genes: WP_270643855.1

54. isoheptadecanoyl-cardiolipin synthase (rxn10337_c0)
   2 Diisoheptadecanoylphosphatidylglycerol <-> Isoheptadecanoylcardiolipin (B. subtilis) + Glycerol  (cytosol)
   Genes: WP_270643855.1

55. anteisoheptadecanoyl-cardiolipin synthase (rxn10338_c0)
   2 Dianteisoheptadecanoylphosphatidylglycerol <-> Anteisoheptadecanoylcardiolipin (B. subtilis) + Glycerol  (cytosol)
   Genes: WP_270643855.1

56. myristoyl-cardiolipin synthase (rxn10335_c0)
   2 Phosphatidylglycerol ditetradecanoyl <-> Myristoylcardiolipin (B. subtilis) + Glycerol  (cytosol)
   Genes: WP_270643855.1

57. isohexadecanoyl-cardiolipin synthase (rxn10342_c0)
   2 Diisohexadecanoylphosphatidylglycerol <-> Isohexadecanoylcardiolipin (B. subtilis) + Glycerol  (cytosol)
   Genes: WP_270643855.1

58. isopentadecanoyl-cardiolipin synthase (rxn10340_c0)
   2 Diisopentadecanoylphosphatidylglycerol <-> Isopentadecanoylcardiolipin (B. subtilis) + Glycerol  (cytosol)
   Genes: WP_270643855.1

59. palmitoyl-cardiolipin synthase (rxn10334_c0)
   2 Phosphatidylglycerol dihexadecanoyl <-> Palmitoylcardiolipin (B. subtilis) + Glycerol  (cytosol)
   Genes: WP_270643855.1

60. isotetradecanoyl-cardiolipin synthase (rxn10339_c0)
   2 Diisotetradecanoylphosphatidylglycerol <-> Isotetradecanoylcardiolipin (B. subtilis) + Glycerol  (cytosol)
   Genes: WP_270643855.1

61. anteisopentadecanoyl-cardiolipin synthase (rxn10341_c0)
   2 Dianteisopentadecanoylphosphatidylglycerol <-> Anteisopentadecanoylcardiolipin (B. subtilis) + Glycerol  (cytosol)
   Genes: WP_270643855.1

62. Lysophospholipase L2 (2-acylglycerophosphotidate, n-C16:0) (rxn08820_c0), EC 3.1.1.5
   2-hexadecanoyl-sn-glycerol 3-phosphate + H2O <-> 2 H+ + Glycerol-3-phosphate + Palmitate  (cytosol)
   Genes: BKD12_RS12345 [WP_070089644.1]

63. Phosphatidylglycerol synthase (n-C14:1) (rxn09110_c0), EC 2.7.8.5
   Glycerol-3-phosphate + CDP-1,2-ditetradec-7-enoylglycerol <-> Phosphatidylglycerophosphate ditetradec-7-enoyl + CMP  (cytosol)
   Genes: pgsA [WP_070089315.1]

64. Lysophospholipase L2 (2-acylglycerophosphotidate, n-C14:0) (rxn08818_c0), EC 3.1.1.5
   2-tetradecanoyl-sn-glycerol 3-phosphate + H2O <-> 2 H+ + Glycerol-3-phosphate + Myristic acid  (cytosol)
   Genes: BKD12_RS12345 [WP_070089644.1]

65. anteisoheptadecanoyl-CDPdiacylglycerol:sn-glycerol-3-phosphate 3-phosphatidyltransferase (rxn10260_c0), EC 2.7.8.5
   Glycerol-3-phosphate + CDP-1,2-dianteisoheptadecanoylglycerol <-> Dianteisoheptadecanoylphosphatidylglycerophosphate + CMP  (cytosol)
   Genes: pgsA [WP_070089315.1]

66. Phosphatidylglycerol synthase (n-C14:0) (rxn09109_c0), EC 2.7.8.5
   CDP-1,2-ditetradecanoylglycerol + Glycerol-3-phosphate <-> Phosphatidylglycerophosphate ditetradecanoyl + CMP  (cytosol)
   Genes: pgsA [WP_070089315.1]

67. isoheptadecanoyl-CDPdiacylglycerol:sn-glycerol-3-phosphate 3-phosphatidyltransferase (rxn10259_c0), EC 2.7.8.5
   CDP-1,2-diisoheptadecanoylglycerol + Glycerol-3-phosphate <-> Diisoheptadecanoylphosphatidylglycerophosphate + CMP  (cytosol)
   Genes: pgsA [WP_070089315.1]

68. glycerol-3-phosphate acyltransferase (C16:0) (rxn08549_c0), EC 2.3.1.15
   Palmitoyl-ACP + 2 H+ + Glycerol-3-phosphate -> ACP + 1-hexadecanoyl-sn-glycerol 3-phosphate  (cytosol)
   Genes: WP_270644837.1 or acpP [WP_070089492.1] or BKD12_RS07465 [WP_070088697.1]

69. Lysophospholipase L1 (2-acylglycerophosphotidate, n-C16:1) (periplasm) (rxn08800_c0), EC 3.1.1.5
   1-hexadec-9-enoyl-sn-glycerol 3-phosphate + H2O <-> 2 H+ + Glycerol-3-phosphate + hexadecenoate  (cytosol)
   Genes: BKD12_RS12345 [WP_070089644.1]

70. isotetradecanoyl-CDPdiacylglycerol:sn-glycerol-3-phosphate 3-phosphatidyltransferase (rxn10261_c0), EC 2.7.8.5
   Glycerol-3-phosphate + CDP-1,2-diisotetradecanoylglycerol <-> Diisotetradecanoylphosphatidylglycerophosphate + CMP  (cytosol)
   Genes: pgsA [WP_070089315.1]

71. Lysophospholipase L1 (2-acylglycerophosphotidate, n-C14:0) (periplasm) (rxn08797_c0), EC 3.1.1.5
   H2O + 1-tetradecanoyl-sn-glycerol 3-phosphate <-> H+ + Glycerol-3-phosphate + Myristic acid  (cytosol)
   Genes: BKD12_RS12345 [WP_070089644.1]

72. Phosphatidylglycerol synthase (n-C12:0) (rxn09108_c0), EC 2.7.8.5
   Glycerol-3-phosphate + CDP-1,2-didodecanoylglycerol <-> Phosphatidylglycerophosphate didodecanoyl + CMP  (cytosol)
   Genes: pgsA [WP_070089315.1]

73. Phosphatidylglycerol synthase (n-C16:1) (rxn09112_c0), EC 2.7.8.5
   Glycerol-3-phosphate + CDP-1,2-dihexadec-9-enoylglycerol <-> Phosphatidylglycerophosphate dihexadec-9-enoyl + CMP  (cytosol)
   Genes: pgsA [WP_070089315.1]

74. Lysophospholipase L2 (2-acylglycerophosphoethanolamine, n-C14:0) (rxn08839_c0), EC 3.1.1.5
   2-Acyl-sn-glycero-3-phosphoethanolamine tetradecanoyl + H2O <-> Myristic acid + H+ + Glycerophosphoethanolamine  (cytosol)
   Genes: BKD12_RS12345 [WP_070089644.1]

75. Lysophospholipase L2 (2-acylglycerophosphoethanolamine, n-C18:1) (rxn08844_c0), EC 3.1.1.5
   2-Acyl-sn-glycero-3-phosphoethanolamine octadec-11-enoyl + H2O <-> H+ + Glycerophosphoethanolamine + octadecenoate  (cytosol)
   Genes: BKD12_RS12345 [WP_070089644.1]

76. Lysophospholipase L2 (2-acylglycerophosphoethanolamine, n-C18:0) (rxn08843_c0), EC 3.1.1.5
   2-Acyl-sn-glycero-3-phosphoethanolamine (n-C18:0) + H2O <-> H+ + Glycerophosphoethanolamine + ocdca  (cytosol)
   Genes: BKD12_RS12345 [WP_070089644.1]

77. Lysophospholipase L1 (2-acylglycerophosphoethanolamine, n-C14:0) (periplasm) (rxn08804_c0), EC 3.1.1.5
   1-Acyl-sn-glycero-3-phosphoethanolamine tetradecanoyl + H2O <-> H+ + Glycerophosphoethanolamine + Myristic acid  (cytosol)
   Genes: BKD12_RS12345 [WP_070089644.1]

78. Lysophospholipase L1 (2-acylglycerophosphoethanolamine, n-C12:0) (periplasm) (rxn08803_c0), EC 3.1.1.5
   1-Acyl-sn-glycero-3-phosphoethanolamine dodecanoyl + H2O <-> H+ + Glycerophosphoethanolamine + ddca  (cytosol)
   Genes: BKD12_RS12345 [WP_070089644.1]

79. Lysophospholipase L1 (2-acylglycerophosphoethanolamine, n-C16:0) (periplasm) (rxn08806_c0), EC 3.1.1.5
   1-Acyl-sn-glycero-3-phosphoethanolamine hexadecanoyl + H2O <-> H+ + Palmitate + Glycerophosphoethanolamine  (cytosol)
   Genes: BKD12_RS12345 [WP_070089644.1]

80. Lysophospholipase L1 (2-acylglycerophosphoglycerol, n-C16:0) (periplasm) (rxn08813_c0), EC 3.1.1.5
   1-Acyl-sn-glycero-3-phosphoglycerol hexadecanoyl + H2O <-> H+ + Palmitate + Glycerophosphoglycerol  (cytosol)
   Genes: BKD12_RS12345 [WP_070089644.1]

81. Lysophospholipase L2 (2-acylglycerophosphoglycerol, n-C16:0) (rxn08848_c0), EC 3.1.1.5
   2-Acyl-sn-glycero-3-phosphoglycerol hexadecanoyl + H2O <-> H+ + Palmitate + Glycerophosphoglycerol  (cytosol)
   Genes: BKD12_RS12345 [WP_070089644.1]

82. Lysophospholipase L1 (2-acylglycerophosphoglycerol, n-C16:1) (periplasm) (rxn08814_c0), EC 3.1.1.5
   1-Acyl-sn-glycero-3-phosphoglycerol hexadec-9-enoyl + H2O <-> Glycerophosphoglycerol + H+ + hexadecenoate  (cytosol)
   Genes: BKD12_RS12345 [WP_070089644.1]

83. Lysophospholipase L2 (2-acylglycerophosphoglycerol, n-C12:0) (rxn08845_c0), EC 3.1.1.5
   2-Acyl-sn-glycero-3-phosphoglycerol dodecanoyl + H2O <-> H+ + ddca + Glycerophosphoglycerol  (cytosol)
   Genes: BKD12_RS12345 [WP_070089644.1]

84. Lysophospholipase L1 (2-acylglycerophosphoglycerol, n-C12:0) (periplasm) (rxn08810_c0), EC 3.1.1.5
   1-Acyl-sn-glycero-3-phosphoglycerol dodecanoyl + H2O <-> H+ + ddca + Glycerophosphoglycerol  (cytosol)
   Genes: BKD12_RS12345 [WP_070089644.1]

85. Lysophospholipase L1 (2-acylglycerophosphoglycerol, n-C18:0) (periplasm) (rxn08815_c0), EC 3.1.1.5
   1-Acyl-sn-glycero-3-phosphoglycerol octadecanoyl + H2O <-> H+ + ocdca + Glycerophosphoglycerol  (cytosol)
   Genes: BKD12_RS12345 [WP_070089644.1]

86. Lysophospholipase L2 (2-acylglycerophosphoglycerol, n-C18:0) (rxn08850_c0), EC 3.1.1.5
   2-Acyl-sn-glycero-3-phosphoglycerol octadecanoyl + H2O <-> H+ + ocdca + Glycerophosphoglycerol  (cytosol)
   Genes: BKD12_RS12345 [WP_070089644.1]

87. Lysophospholipase L1 (2-acylglycerophosphoglycerol, n-C14:1) (periplasm) (rxn08812_c0), EC 3.1.1.5
   1-Acyl-sn-glycero-3-phosphoglycerol tetradec-7-enoyl + H2O <-> H+ + Glycerophosphoglycerol + tetradecenoate  (cytosol)
   Genes: BKD12_RS12345 [WP_070089644.1]

88. Lysophospholipase L2 (2-acylglycerophosphoglycerol, n-C14:0) (rxn08846_c0), EC 3.1.1.5
   2-Acyl-sn-glycero-3-phosphoglycerol tetradecanoyl + H2O <-> H+ + Glycerophosphoglycerol + Myristic acid  (cytosol)
   Genes: BKD12_RS12345 [WP_070089644.1]

89. Lysophospholipase L2 (2-acylglycerophosphoglycerol, n-C18:1) (rxn08851_c0), EC 3.1.1.5
   2-Acyl-sn-glycero-3-phosphoglycerol octadec-11-enoyl + H2O <-> H+ + Glycerophosphoglycerol + octadecenoate  (cytosol)
   Genes: BKD12_RS12345 [WP_070089644.1]

90. Lysophospholipase L1 (2-acylglycerophosphoglycerol, n-C14:0) (periplasm) (rxn08811_c0), EC 3.1.1.5
   1-Acyl-sn-glycero-3-phosphoglycerol tetradecanoyl + H2O <-> H+ + Glycerophosphoglycerol + Myristic acid  (cytosol)
   Genes: BKD12_RS12345 [WP_070089644.1]

91. Lysophospholipase L1 (2-acylglycerophosphoglycerol, n-C18:1) (periplasm) (rxn08816_c0), EC 3.1.1.5
   1-Acyl-sn-glycero-3-phosphoglycerol octadec-11-enoyl + H2O <-> H+ + Glycerophosphoglycerol + octadecenoate  (cytosol)
   Genes: BKD12_RS12345 [WP_070089644.1]

92. Lysophospholipase L2 (2-acylglycerophosphoglycerol, n-C16:1) (rxn08849_c0), EC 3.1.1.5
   2-Acyl-sn-glycero-3-phosphoglycerol hexadec-9-enoyl + H2O <-> H+ + Glycerophosphoglycerol + hexadecenoate  (cytosol)
   Genes: BKD12_RS12345 [WP_070089644.1]

93. fatty-acid--CoA ligase (hexadecenoate), peroxisomal (rxn09450_c0)
   ATP + CoA + hexadecenoate -> Hexadecenoyl-CoA + PPi + AMP  (cytosol)
   Genes: WP_270644413.1 or BKD12_RS07710 [WP_070088736.1] or WP_270643489.1

94. Lysophospholipase L2 (2-acylglycerophosphoethanolamine, n-C16:1) (rxn08842_c0), EC 3.1.1.5
   2-Acyl-sn-glycero-3-phosphoethanolamine hexadec-9-enoyl + H2O <-> H+ + Glycerophosphoethanolamine + hexadecenoate  (cytosol)
   Genes: BKD12_RS12345 [WP_070089644.1]

95. Lysophospholipase L1 (2-acylglycerophosphoethanolamine, n-C14:1) (periplasm) (rxn08805_c0), EC 3.1.1.5
   1-Acyl-sn-glycero-3-phosphoethanolamine tetradec-7-enoyl + H2O <-> H+ + Glycerophosphoethanolamine + tetradecenoate  (cytosol)
   Genes: BKD12_RS12345 [WP_070089644.1]

96. fatty-acid--CoA ligase (octadecenoate) (rxn09448_c0)
   ATP + CoA + octadecenoate -> Octadecenoyl-CoA + PPi + AMP  (cytosol)
   Genes: WP_270644413.1 or BKD12_RS07710 [WP_070088736.1] or WP_270643489.1

97. 1-tetradecanoyl-sn-glycerol 3-phosphate O-acyltransferase (n-C14:0) (rxn08084_c0), EC 2.3.1.51
   Myristoyl-ACP + 1-tetradecanoyl-sn-glycerol 3-phosphate + H+ -> ACP + 1,2-ditetradecanoyl-sn-glycerol 3-phosphate  (cytosol)
   Genes: BKD12_RS12100 [WP_070089599.1] or WP_270645418.1

98. CDP-diacylglycerol synthetase (n-C14:0) (rxn08307_c0), EC 2.7.7.41
   CTP + 1,2-ditetradecanoyl-sn-glycerol 3-phosphate -> PPi + H+ + CDP-1,2-ditetradecanoylglycerol  (cytosol)
   Genes: BKD12_RS11545 [WP_070089454.1]

99. 12-methyl-3-hydroxy-tetra-decanoyl-ACP hydro-lyase (rxn05377_c0), EC 4.2.1.0
   12-methyl-3-hydroxy-tetra-decanoyl-ACP <-> 12-methyl-trans-tetra-dec-2-enoyl-ACP + H2O  (cytosol)
   Genes: fabZ [WP_070090133.1]

100. Lactose galactohydrolase (rxn00816_c0), EC 3.2.1.108, 3.2.1.23
   LACT + H2O <-> Galactose + D-Glucose  (cytosol)
   Genes: WP_270644784.1 or WP_270643764.1

101. Maltodextrin glucosidase (maltotetraose) (rxn08933_c0)
   H2O + Maltotetraose <-> D-Glucose + Amylotriose  (cytosol)
   Genes: WP_270645473.1

102. Maltodextrin glucosidase (maltoheptaose) (rxn08936_c0)
   Maltoheptaose + H2O <-> D-Glucose + Maltohexaose  (cytosol)
   Genes: WP_270645473.1

103. Amylomaltase (maltohexaose) (rxn08129_c0), EC 2.4.1.25
   Maltose + Maltohexaose <-> D-Glucose + Maltoheptaose  (cytosol)
   Genes: WP_270644409.1

104. Maltodextrin phosphorylase (maltohexaose) (rxn08942_c0)
   Phosphate + Maltohexaose <-> Glucose-1-phosphate + Maltopentaose  (cytosol)
   Genes: WP_270644624.1 or BKD12_RS07430 [WP_176730937.1]

105. Maltodextrin phosphorylase (maltopentaose) (rxn08941_c0)
   Maltopentaose + Phosphate <-> Glucose-1-phosphate + Maltotetraose  (cytosol)
   Genes: WP_270644624.1 or BKD12_RS07430 [WP_176730937.1]

106. 1,4-alpha-glucan-branching enzyme (rxn05740_c0)
   Phosphate + Glycogen <-> Glucose-1-phosphate + glycogen(n-1)  (cytosol)
   Genes: WP_270644624.1 or BKD12_RS07430 [WP_176730937.1]

107. glycogen synthase (ADPGlc) (rxn08615_c0), EC 2.4.1.21
   glycogen(n-1) + ADPglucose <-> Glycogen + ADP  (cytosol)
   Genes: glgA [WP_070089142.1]